Nucleotide Metabolism in an organism or community that the file does not name
Subsystem of bin.3.permissive (franciscozorrilla/metaGEM), a genome-scale metabolic model of an organism or community that the file does not name. It holds 3 reactions.
The model file names no subsystems; reactions are grouped by the subsystem or pathway that their identifiers have in BiGG, VMH, KEGG or MetaCyc, so a group may be only a fragment of its pathway.

- AMP + Inorganic triphosphate <=> ADP + Diphosphate in the cytosol. Adenylate kinase (Inorganic triphosphate) (EC 2.7.4.3), no gene assigned.
- ATP + Ammonium + UTP => ADP + CTP + 2 H+ + Phosphate in the cytosol. CTP synthase  NH3 (EC 6.3.4.2), no gene assigned.
- H+ + H2O + 5-Methylcytosine <=> Ammonium + Thymine in the cytosol. 5-Methylcytosine aminohydrolase (EC 3.5.4.1), no gene assigned.